Glycolysis / Gluconeogenesis in Paenibacillus barengoltzii G22
Subsystem of EMBL GEMs Paenibacillus barengoltzii G22, a genome-scale metabolic model of Paenibacillus barengoltzii G22. It holds 17 reactions and 23 genes.
The model file names no subsystems; reactions are grouped by the subsystem or pathway that their identifiers have in BiGG, VMH, KEGG or MetaCyc, so a group may be only a fragment of its pathway.

1. Enolase, EC 4.2.1.11
   D-Glycerate 2-phosphate <-> H2O + Phosphoenolpyruvate  (cytosol)
   Genes: eno [WP_009224970_1]

2. Pyruvate kinase, EC 2.7.1.40
   ADP + H+ + Phosphoenolpyruvate -> ATP + Pyruvate  (cytosol)
   Genes: pyk [WP_016312843_1]

3. L-lactate dehydrogenase, EC 1.1.1.27
   L-Lactate + NAD+ <-> H+ + NADH + Pyruvate  (cytosol)
   Genes: C812_RS07705 [WP_016312106_1]

4. Pyruvate dehydrogenase, EC 2.3.1.12
   CoA + NAD+ + Pyruvate -> Acetyl-CoA + CO2 + NADH  (cytosol)
   Genes: (C812_RS07500 [WP_016312065_1] and C812_RS07505 [WP_016312066_1] and lpdA [WP_016312067_1]) or (pdhA [WP_016312064_1] and C812_RS07500 [WP_016312065_1] and C812_RS07505 [WP_016312066_1] and lpdA [WP_016312067_1])

5. Glycine-cleavage complex, EC 1.8.1.4
   NAD+ + Dihydrolipolprotein -> H+ + NADH + Lipoylprotein  (cytosol)
   Genes: lpdA [WP_016312067_1]

6. Hexokinase (D-glucose:ATP), EC 2.7.1.2
   ATP + D-Glucose -> ADP + D-Glucose 6-phosphate + H+  (cytosol)
   Genes: C812_RS17645 [WP_009224998_1] or C812_RS10740 [WP_016312686_1] or C812_RS16905 [WP_016313874_1]

7. Glucose-6-phosphate isomerase, EC 5.3.1.9
   D-Glucose 6-phosphate <-> D-Fructose 6-phosphate  (cytosol)
   Genes: C812_RS12840 [WP_016313081_1]

8. Phosphofructokinase, EC 2.7.1.11
   ATP + D-Fructose 6-phosphate -> ADP + D-Fructose 1,6-bisphosphate + H+  (cytosol)
   Genes: pfkA [WP_016312752_1]

9. Fructose-bisphosphate aldolase, EC 4.1.2.13
   D-Fructose 1,6-bisphosphate <-> Dihydroxyacetone phosphate + Glyceraldehyde 3-phosphate  (cytosol)
   Genes: fba [WP_009226822_1]

10. Triose-phosphate isomerase, EC 5.3.1.1
   Dihydroxyacetone phosphate <-> Glyceraldehyde 3-phosphate  (cytosol)
   Genes: tpiA [WP_016314001_1]

11. Glyceraldehyde-3-phosphate dehydrogenase, EC 1.2.1.59
   Glyceraldehyde 3-phosphate + NAD+ + Phosphate <-> 3-Phospho-D-glyceroyl phosphate + H+ + NADH  (cytosol)
   Genes: gap [WP_016314003_1]

12. Phosphoglycerate mutase, EC 5.4.2.12
   D-Glycerate 2-phosphate <-> 3-Phospho-D-glycerate  (cytosol)
   Genes: C812_RS06255 [WP_016311821_1] or C812_RS10660 [WP_016312669_1]

13. 1,4-alpha-glucan branching enzyme (glycogen -> bglycogen), EC 2.4.1.18
   Glycogen -> Branching glycogen  (cytosol)
   Genes: WP_084770611.1

14. Glycogen debranching enzyme (bglycogen -> glycogen), EC 2.4.1.18
   Branching glycogen -> Glycogen  (cytosol)

15. Glycogen phosphorylase
   Glycogen + Phosphate -> D-Glucose 1-phosphate  (cytosol)
   Genes: glgP [WP_016313296_1] or WP_084770611.1

16. Glucose-1-phosphate adenylyltransferase, EC 2.7.7.27
   ATP + D-Glucose 1-phosphate + H+ -> ADPglucose + Diphosphate  (cytosol)
   Genes: C812_RS07610 [WP_016312087_1] or galU [WP_016314080_1]

17. Glycogen synthase (ADPGlc), EC 2.4.1.21
   ADPglucose -> ADP + Glycogen + H+  (cytosol)
   Genes: bshA [WP_016311835_1] or glgA [WP_016312089_1]

Genes: eno, fba, gap, lpdA, WP_084770611.1, glgP, bshA, glgA, C812_RS07610, galU, C812_RS17645, C812_RS10740, C812_RS16905, C812_RS07705, C812_RS07500, C812_RS07505, pdhA, pfkA, C812_RS12840, C812_RS06255, C812_RS10660, pyk, tpiA